AGORA2 Klebsiella pneumoniae VAKPC276: Vitamin A metabolism
Organism: Klebsiella pneumoniae VAKPC276
6 reactions and 20 genes.
Reactions are grouped by the subsystem they have in other AGORA2 strains.

- NAD+ + All-trans-Retinol <-> H+ + NADH + All-trans-Retinal in the cytoplasm. Retinol Dehydrogenase (All-Trans) (EC 1.1.1.1, 1.1.1.105), encoded by WP_002886990.1 or WP_002901714.1 or WP_004151585.1 or WP_002901258.1 or HK39_RS07160 or HK39_RS16405 or HK39_RS00115 or WP_004151427.1 or HK39_RS03045 or WP_004151164.1 or HK39_RS15880 or WP_002904422.1 or HK39_RS0126925 or HK39_RS08435.
- H2O + NAD+ + All-trans-Retinal -> 2 H+ + NADH + all-trans-retinoate in the cytoplasm. Retinal Dehydrogenase (EC 1.2.1.36), encoded by HK39_RS14305 or WP_004151587.1.
- All-trans-Retinol <-> 11-cis-retinol in the cytoplasm. Retinol Isomerase (11-Cis) (EC 5.2.1.7), encoded by WP_002922909.1.
- Palmitoyl-CoA (n-C16:0CoA) + 11-cis-retinol <-> 11-Cis-Retinyl-Palmitate + CoA in the cytoplasm. Long-Chain-Alcohol O-Fatty-Acyltransferase (EC 2.3.1.75, 2.3.1.76, 2.3.1.135), encoded by HK39_RS19140 or WP_002913196.1 or WP_002913722.1.
- Acyl coenzyme A + All-trans-Retinol <-> Retinyl Ester + CoA + H+ in the cytoplasm. Acyl-CoA:retinol O-acyltransferase, encoded by WP_002913722.1 or WP_002913196.1 or HK39_RS19140.
- 9-cis-Retinal + H2O + NAD+ <-> 9-cis-retinoate + 2 H+ + NADH in the cytoplasm. retinal:NAD+ oxidoreductase, encoded by WP_004151587.1 or HK39_RS14305.

Genes: HK39_RS19140, WP_002913196.1, WP_002913722.1, HK39_RS14305, WP_004151587.1, WP_002886990.1, WP_002901714.1, WP_004151585.1, WP_002901258.1, HK39_RS07160, HK39_RS16405, HK39_RS00115, WP_004151427.1, HK39_RS03045, WP_004151164.1, HK39_RS15880, WP_002904422.1, HK39_RS0126925, HK39_RS08435, WP_002922909.1